One subsystem of AGORA2 Klebsiella pneumoniae subsp pneumoniae KPNIH7, a genome-scale metabolic model of Klebsiella pneumoniae subsp pneumoniae KPNIH7, version 2.01: 46 reactions and 98 genes.
Reactions are grouped by the subsystem they have in other AGORA2 strains.

1. 1-Pyrroline-4-hydroxy-2-carboxylate aminohydrolase (decyclizing), EC 3.5.4.22
   1-Pyrroline-4-hydroxy-2-carboxylate + H2O + H+ ⇌ 2,5-Dioxopentanoate + Ammonium  (cytoplasm)
   Genes: WP_004152032.1 or KPNIH7_RS26755

2. trans-4-Hydroxy-L-proline 2-epimerase, EC 5.1.1.8
   trans-4-hydroxy-L-proline ⇌ cis-4-Hydroxy-D-proline  (cytoplasm)
   Genes: WP_002912648.1

3. 5-deoxyadenosine nuclosidase
   5-Deoxyadenosine + H2O → 5-deoxyribose + Adenine  (cytoplasm)

4. N-acetylornithine carbamoyltransferase, EC 2.1.3.9
   N(2)-acetyl-L-ornithine + Carbamoyl phosphate → N-Acetyl-L-citrulline + phosphate  (cytoplasm)
   Genes: KPNIH7_RS07245 or WP_002913734.1 or WP_002893603.1 or WP_002895753.1 or KPNIH7_RS19185 or WP_002916513.1 or WP_002893604.1 or WP_002895757.1

5. Trans-aconitate methyltransferase, EC 2.1.1.144
   trans-Aconitate + S-Adenosyl-L-methionine → E-3-carboxy-2-pentenedioate 6-methyl ester + S-Adenosyl-L-homocysteine  (cytoplasm)
   Genes: WP_004151628.1 or KPNIH7_RS13840

6. S-Adenosyl-L-methionine:[myelin-basic-protein]-arginine N-omega methyltransferase
   S-Adenosyl-L-methionine + [Myeline basic protein] L-arginine ⇌ S-Adenosyl-L-homocysteine + H+ + [Myeline basic protein] N(omega)-methyl-L-arginine  (cytoplasm)
   Genes: WP_002894756.1 or WP_004151753.1

7. acetylornithine transaminase, EC 2.6.1.11
   N(2)-acetyl-L-ornithine + 2-Oxoglutarate ⇌ 2-acetamido-5-oxopentanoate + L-glutamate  (cytoplasm)
   Genes: 1094167.3.3683_7.peg

8. glutamate 5-kinase, EC 2.7.2.11
   ATP + L-glutamate → ADP + L-Glutamate 5-phosphate  (cytoplasm)
   Genes: 1094167.3.268.peg

9. Glutamate-5-semialdehyde dehydrogenase, reversible, EC 1.2.1.41
   L-Glutamate 5-phosphate + H+ + NADPH ⇌ L-Glutamate 5-semialdehyde + NADP+ + phosphate  (cytoplasm)
   Genes: 1094167.3.269.peg

10. ornithine transacetylase, EC 2.3.1.35
   N(2)-acetyl-L-ornithine + L-glutamate ⇌ N-acetyl-L-glutamate(2-) + Ornithine  (cytoplasm)
   Genes: 1094167.3.2922_17.peg or 1094167.3.3684_17.peg

11. acetylglutamate kinase, EC 2.7.2.8
   N-acetyl-L-glutamate(2-) + ATP → N-acetyl-L-gamma-glutamyl phosphate(3-) + ADP  (cytoplasm)
   Genes: WP_002883014.1 or KPNIH7_RS09705 or KPNIH7_RS09705 or WP_002883014.1

12. L-Arginine:glycine amidinotransferase
   4-Aminobutanoate + L-arginine ⇌ 4-Guanidinobutanoate + Ornithine  (cytoplasm)
   Genes: WP_002887897.1 or KPNIH7_RS15470 or KPNIH7_RS07250 or WP_002913732.1 or KPNIH7_RS09675

13. 4-Guanidinobutanoate amidinohydrolase
   4-Guanidinobutanoate + H2O ⇌ 4-Aminobutanoate + Urea  (cytoplasm)
   Genes: KPNIH7_RS20785 or WP_002920241.1 or KPNIH7_RS17640 or KPNIH7_RS15940 or WP_002894156.1

14. urease, EC 3.5.1.5
   H2O + 2 H+ + Urea → CO2 + 2 Ammonium  (cytoplasm)
   Genes: (KPNIH7_RS23350 and KPNIH7_RS23340 and KPNIH7_RS23345) or (KPNIH7_RS23355 and (KPNIH7_RS23365 or WP_002916877.1) and (WP_004150924.1 or KPNIH7_RS23360) and (WP_002916869.1 or KPNIH7_RS23335))

15. Adenosylmethionine Decarboxylase, EC 4.1.1.50
   S-Adenosyl-L-methionine + H+ → S-Adenosylmethioninamine + CO2  (cytoplasm)
   Genes: KPNIH7_RS14880

16. allophanate hydrolase, EC 3.5.1.54
   Allophanate + H2O + 3 H+ → 2 CO2 + 2 Ammonium  (cytoplasm)
   Genes: KPNIH7_RS16400 and KPNIH7_RS16395

17. amidase, EC 3.5.1.4
   4-Guanidinobutanamide + H2O → 4-Guanidinobutanoate + Ammonium  (cytoplasm)
   Genes: KPNIH7_RS26045 or KPNIH7_RS16080

18. amidase, EC 3.5.1.4
   H2O + 2-Phenylacetamide → Ammonium + phenylacetate  (cytoplasm)
   Genes: KPNIH7_RS16080 or KPNIH7_RS26045

19. amidase, EC 3.5.1.4
   Acetamide + H2O → Acetate + Ammonium  (cytoplasm)
   Genes: KPNIH7_RS16080 or KPNIH7_RS26045

20. amidase, EC 3.5.1.4
   Acrylamide + H2O → acrylate + Ammonium  (cytoplasm)
   Genes: KPNIH7_RS26045 or KPNIH7_RS16080

21. arginine decarboxylase, EC 4.1.1.19
   L-arginine + H+ → agmatinium(2+) + CO2  (cytoplasm)
   Genes: KPNIH7_RS19275 or WP_002916576.1

22. agmatinase, EC 3.5.3.11
   agmatinium(2+) + H2O → Putrescine + Urea  (cytoplasm)
   Genes: WP_002916572.1 or KPNIH7_RS19270 or WP_004151024.1

23. Spermidine:putrescine 4-aminobutyltransferase
   Putrescine + Spermidine ⇌ trimethylenediaminium + Homospermidine  (cytoplasm)
   Genes: KPNIH7_RS09630

24. Putrescine:putrescine 4-aminobutyltransferase (ammonia-forming)
   2 Putrescine ⇌ Homospermidine + Ammonium  (cytoplasm)
   Genes: KPNIH7_RS09630

25. Putrescine Transaminase, EC 2.6.1.29
   2-Oxoglutarate + Putrescine → 4-Aminobutanal + L-glutamate  (cytoplasm)
   Genes: WP_004174227.1 or KPNIH7_RS23525

26. Arginine racemase
   L-arginine ⇌ D-arginine  (cytoplasm)
   Genes: KPNIH7_RS06010 or KPNIH7_RS22850

27. Arginine succinyltransferase, EC 2.3.1.109
   L-arginine + Succinyl-CoA → CoA + H+ + N2-Succinyl-L-arginine  (cytoplasm)
   Genes: WP_002902981.1 or KPNIH7_RS19945 or WP_002901491.1 or KPNIH7_RS08390

28. Succinylarginine dihydrolase, EC 2.6.1.69
   2 H2O + 2 H+ + N2-Succinyl-L-arginine → CO2 + 2 Ammonium + N2-Succinyl-L-ornithine  (cytoplasm)
   Genes: KPNIH7_RS19955 or KPNIH7_RS08400 or WP_002903055.1 or WP_002901534.1

29. Succinylornithine transaminase, EC 2.6.1.81
   2-Oxoglutarate + N2-Succinyl-L-ornithine → L-glutamate + N2-Succinyl-L-glutamate 5-semialdehyde  (cytoplasm)
   Genes: KPNIH7_RS19940 or KPNIH7_RS08385

30. Succinylglutamic semialdehyde dehydrogenase, EC 1.2.1.71
   H2O + NAD+ + N2-Succinyl-L-glutamate 5-semialdehyde → 2 H+ + NADH + N2-Succinyl-L-glutamate  (cytoplasm)
   Genes: KPNIH7_RS08395 or KPNIH7_RS19950

31. Succinylglutamate desuccinylase, EC 3.5.1.96
   H2O + N2-Succinyl-L-glutamate → L-glutamate + Succinate  (cytoplasm)
   Genes: KPNIH7_RS19960 or KPNIH7_RS08405 or WP_002903056.1 or WP_002901538.1 or KPNIH7_RS19960 or KPNIH7_RS08405 or WP_002901538.1 or WP_002903056.1

32. Creatinine iminohydrolase
   creatinine + H2O + H+ ⇌ N-Methylhydantoin + Ammonium  (cytoplasm)
   Genes: KPNIH7_RS08665 or WP_002901778.1

33. L-Erythro-4-Hydroxyglutamate:2-Oxoglutarate Aminotransferase, EC 2.6.1.1
   2-Oxoglutarate + erythro-4-hydroxy-L-glutamate(1-) → 4-hydroxy-2-oxoglutarate(2-) + L-glutamate  (cytoplasm)
   Genes: KPNIH7_RS13255 or KPNIH7_RS19660 or KPNIH7_RS01440 or KPNIH7_RS01445 or KPNIH7_RS27110

34. 2-dehydro-3-deoxy-phosphogluconate aldolase, EC 4.1.2.14
   4-hydroxy-2-oxoglutarate(2-) ⇌ glyoxylate + Pyruvate  (cytoplasm)
   Genes: (KPNIH7_RS17050 and (KPNIH7_RS17050 or KPNIH7_RS12475)) or KPNIH7_RS12475 or KPNIH7_RS17050

35. gamma-glutamyl-gamma aminobutyric acid dehydrogenase, EC 1.2.1.-
   gamma-glutamyl-gamma-butyraldehyde + H2O + NADP+ ⇌ gamma-glutamyl-gamma aminobutyric acid + 2 H+ + NADPH  (cytoplasm)
   Genes: KPNIH7_RS06530 or WP_002905425.1 or KPNIH7_RS17885 or WP_002920570.1 or WP_002913227.1 or KPNIH7_RS09110

36. Gamma-glutamyl-gamma aminobutyric acid dehydrogenase, NAD, EC 1.2.1.-
   gamma-glutamyl-gamma-butyraldehyde + H2O + NAD+ ⇌ gamma-glutamyl-gamma aminobutyric acid + 2 H+ + NADH  (cytoplasm)
   Genes: KPNIH7_RS06530 or KPNIH7_RS09110 or WP_002913227.1 or WP_002920570.1 or KPNIH7_RS17885 or WP_002905425.1

37. methylthioadenosine nucleosidase, EC 3.2.2.16
   5-Methylthioadenosine + H2O → 5-Methylthio-D-ribose + Adenine  (cytoplasm)
   Genes: KPNIH7_RS08100 and KPNIH7_RS08100

38. 5-methylthioribose kinase, EC 2.7.1.100
   5-Methylthio-D-ribose + ATP → 5-Methylthio-5-deoxy-D-ribose 1-phosphate + ADP + H+  (cytoplasm)
   Genes: KPNIH7_RS15910

39. 5-Methylthioribose-1-Phosphate Isomerase, EC 5.3.1.23
   5-Methylthio-5-deoxy-D-ribose 1-phosphate ⇌ 5-Methylthio-5-deoxy-D-ribulose 1-phosphate  (cytoplasm)
   Genes: KPNIH7_RS15915

40. 5-Methylthio-5-Deoxy-D-Ribulose 1-Phosphate Dehydratase, EC 4.2.1.109
   5-Methylthio-5-deoxy-D-ribulose 1-phosphate → 2,3-diketo-5-methylthio-1-phosphopentane + H2O  (cytoplasm)
   Genes: KPNIH7_RS15955

41. L-ProlineNADP+ 5-oxidoreductase, EC 1.5.1.2
   NADP+ + L-proline ⇌ 1-Pyrroline-5-carboxylate + 2 H+ + NADPH  (cytoplasm)
   Genes: KPNIH7_RS26565 or WP_002890227.1

42. L-ProlineNAD+ 5-Oxidoreductase, EC 1.5.1.2, 1.5.99.8
   NAD+ + L-proline → 1-Pyrroline-5-carboxylate + 2 H+ + NADH  (cytoplasm)
   Genes: KPNIH7_RS26565 or WP_002890227.1

43. Glutathionylspermidine amidase, EC 3.5.1.78
   Glutathionylspermidine + H2O → Reduced glutathione + Spermidine  (cytoplasm)
   Genes: KPNIH7_RS23090 or KPNIH7_RS04970

44. Glutathionylspermidine synthetase, EC 6.3.1.8
   ATP + Reduced glutathione + Spermidine → ADP + Glutathionylspermidine + H+ + phosphate  (cytoplasm)
   Genes: KPNIH7_RS23090

45. Spermidine acetyltransferase, EC 2.3.1.57
   Acetyl-CoA + Spermidine → N(1)-acetylspermidinium(2+) + CoA + H+  (cytoplasm)
   Genes: KPNIH7_RS20375 or WP_002903719.1

46. Spermidine acetyltransferase (N8), EC 2.3.1.57, 2.6.1.29
   Acetyl-CoA + Spermidine → CoA + H+ + N(8)-acetylspermidinium(2+)  (cytoplasm)
   Genes: WP_002903719.1 or KPNIH7_RS20375

Genes: WP_004152032.1, KPNIH7_RS26755, KPNIH7_RS20785, WP_002920241.1, KPNIH7_RS17640, KPNIH7_RS15940, WP_002894156.1, WP_002912648.1, WP_002883014.1, KPNIH7_RS09705, KPNIH7_RS07245, WP_002913734.1, WP_002893603.1, WP_002895753.1, KPNIH7_RS19185, WP_002916513.1, WP_002893604.1, WP_002895757.1, WP_004151628.1, KPNIH7_RS13840, 1094167.3.3683_7.peg, KPNIH7_RS14880, WP_002916572.1, KPNIH7_RS19270, WP_004151024.1, KPNIH7_RS16400, KPNIH7_RS16395, KPNIH7_RS26045, KPNIH7_RS16080, WP_002887897.1, KPNIH7_RS15470, KPNIH7_RS07250, WP_002913732.1, KPNIH7_RS09675, KPNIH7_RS19275, WP_002916576.1, KPNIH7_RS06010, KPNIH7_RS22850, WP_002902981.1, KPNIH7_RS19945, WP_002901491.1, KPNIH7_RS08390, KPNIH7_RS08665, WP_002901778.1, KPNIH7_RS17050, KPNIH7_RS12475, KPNIH7_RS13255, KPNIH7_RS19660, KPNIH7_RS01440, KPNIH7_RS01445, KPNIH7_RS27110, 1094167.3.269.peg, KPNIH7_RS06530, WP_002905425.1, KPNIH7_RS17885, WP_002920570.1, WP_002913227.1, KPNIH7_RS09110, 1094167.3.268.peg, KPNIH7_RS23090, KPNIH7_RS04970, WP_002894756.1, WP_004151753.1, KPNIH7_RS15955, KPNIH7_RS08100, KPNIH7_RS15915, KPNIH7_RS15910, 1094167.3.2922_17.peg, 1094167.3.3684_17.peg, KPNIH7_RS26565, WP_002890227.1, KPNIH7_RS09630, WP_004174227.1, KPNIH7_RS23525, KPNIH7_RS19955, KPNIH7_RS08400, WP_002903055.1, WP_002901534.1, KPNIH7_RS19960, KPNIH7_RS08405, WP_002903056.1, WP_002901538.1, KPNIH7_RS08395, KPNIH7_RS19950, KPNIH7_RS19940, KPNIH7_RS08385, KPNIH7_RS20375, WP_002903719.1, KPNIH7_RS23350, KPNIH7_RS23340, KPNIH7_RS23345, KPNIH7_RS23355, KPNIH7_RS23365, WP_002916877.1, WP_004150924.1, KPNIH7_RS23360, WP_002916869.1, KPNIH7_RS23335

Subsystem: Arginine and proline metabolism